One subsystem of Microcystis_aeruginosa_PCC_9717_net_KBase_model (jackmeersman/ComputationalBiologyResearch), a genome-scale metabolic model of Microcystis aeruginosa PCC 9717: 9 reactions and 10 genes.
The model file names no subsystems; reactions are grouped by the subsystem or pathway that their identifiers have in BiGG, VMH, KEGG or MetaCyc, so a group may be only a fragment of its pathway.

reaction | equation | compartment | EC | gene rule | PMID
(S)-malate:NAD+ oxidoreductase | NAD + L-Malate ⇌ NADH + Oxaloacetate + H+ | cytosol_0 | 1.1.1.299, 1.1.1.37 | ((kb|g.24957.CDS.96)) or ((kb|g.24957.CDS.96)) | -
acetyl CoA oxaloacetate C acetyltransferase thioester hydrolysing | H2O + Acetyl-CoA + Oxaloacetate → CoA + H+ + Citrate | cytosol_0 | 2.3.3.1, 2.3.3.16, 2.3.3.3 | ((kb|g.24957.CDS.4391)) or ((kb|g.24957.CDS.415)) | -
citrate hydro lyase cis aconitate forming | Citrate ⇌ H2O + cis-Aconitate | cytosol_0 | 4.2.1.3, 4.2.1.4 | kb|g.24957.CDS.3137 or kb|g.24957.CDS.3804 | -
isocitrate hydro lyase cis aconitate forming | Isocitrate ⇌ H2O + cis-Aconitate | cytosol_0 | 4.2.1.3 | kb|g.24957.CDS.3804 or kb|g.24957.CDS.3137 | -
Succinate:CoA ligase (ADP-forming) | ATP + CoA + Succinate ⇌ ADP + Phosphate + Succinyl-CoA | cytosol_0 | 6.2.1.5 | (kb|g.24957.CDS.251) and (kb|g.24957.CDS.4560) | -
Isocitrate:NAD+ oxidoreductase (decarboxylating) | NAD + Isocitrate → NADH + CO2 + 2-Oxoglutarate | cytosol_0 | 1.1.1.286, 1.1.1.41 | kb|g.24957.CDS.1742 | -
S malate hydro lyase fumarate forming | L-Malate ⇌ H2O + Fumarate | cytosol_0 | 4.2.1.2 | kb|g.24957.CDS.565 | -
Isocitrate:NADP+ oxidoreductase (decarboxylating) | NADP + Isocitrate ⇌ NADPH + H+ + Oxalosuccinate | cytosol_0 | 1.1.1.42 | kb|g.24957.CDS.804 | -
oxalosuccinate carboxy lyase 2 oxoglutarate forming | H+ + Oxalosuccinate → CO2 + 2-Oxoglutarate | cytosol_0 | 1.1.1.42, 4.1.1.- | kb|g.24957.CDS.804 | -

Subsystem: Citrate cycle (TCA cycle)